Purine and Pyrimidine Biosynthesis in an organism or community that the file does not name
Subsystem of GCF_001421965 (apachecolab/GEM-Generation-Pipeline), a genome-scale metabolic model of an organism or community that the file does not name. It holds 26 reactions and 31 genes.
The model file names no subsystems; reactions are grouped by the subsystem or pathway that their identifiers have in BiGG, VMH, KEGG or MetaCyc, so a group may be only a fragment of its pathway.

reaction | equation | compartment | EC | gene rule | PMID
Adenylosuccinate synthase | L-Aspartate + GTP + IMP → N6-(1,2-Dicarboxyethyl)-AMP + GDP + 2 H+ + Phosphate | cytosol | 6.3.4.4 | WP_055996322.1 | -
Adenylsuccinate lyase | N6-(1,2-Dicarboxyethyl)-AMP ⇌ AMP + Fumarate | cytosol | 4.3.2.2 | WP_056004580.1 | -
Adenylosuccinate lyase | (S)-2-[5-Amino-1-(5-phospho-D-ribosyl)imidazole-4-carboxamido]succinate ⇌ 5-Amino-1-(5-Phospho-D-ribosyl)imidazole-4-carboxamide + Fumarate | cytosol | 4.3.2.2 | WP_056004580.1 | -
Phosphoribosylaminoimidazolecarboxamide formyltransferase | 10-Formyltetrahydrofolate + 5-Amino-1-(5-Phospho-D-ribosyl)imidazole-4-carboxamide ⇌ 5-Formamido-1-(5-phospho-D-ribosyl)imidazole-4-carboxamide + 5,6,7,8-Tetrahydrofolate | cytosol | 2.1.2.3 | WP_056001057.1 | -
IMP cyclohydrolase | H2O + IMP ⇌ 5-Formamido-1-(5-phospho-D-ribosyl)imidazole-4-carboxamide | cytosol | 2.1.2.3, 3.5.4.10 | WP_056001057.1 | -
Phosphoribosylglycinamide formyltransferase | 10-Formyltetrahydrofolate + N1-(5-Phospho-D-ribosyl)glycinamide ⇌ N2-Formyl-N1-(5-phospho-D-ribosyl)glycinamide + H+ + 5,6,7,8-Tetrahydrofolate | cytosol | 2.1.2.2 | WP_056003765.1 or WP_056003768.1 | -
Phosphoribosylformylglycinamidine synthase | ATP + N2-Formyl-N1-(5-phospho-D-ribosyl)glycinamide + L-Glutamine + H2O → ADP + 2-(Formamido)-N1-(5-phospho-D-ribosyl)acetamidine + L-Glutamate + 2 H+ + Phosphate | cytosol | 6.3.5.3 | WP_055996584.1 or WP_055999842.1 or (WP_055996584.1 and WP_055999839.1 and WP_055999842.1) | -
Phosphoribosylaminoimidazole synthase | ATP + 2-(Formamido)-N1-(5-phospho-D-ribosyl)acetamidine → ADP + 5-amino-1-(5-phospho-D-ribosyl)imidazole + H+ + Phosphate | cytosol | 6.3.3.1 | WP_056003768.1 | -
Phosphoribosylaminoimidazole carboxylase | 5-amino-1-(5-phospho-D-ribosyl)imidazole + ATP + Bicarbonate → 5-phosphoribosyl-5-carboxyaminoimidazole + ADP + H+ + Phosphate | cytosol | 6.3.4.18 | WP_055995644.1 | -
Phosphoribosylaminoimidazole carboxylase (mutase rxn) | 5-amino-1-(5-phospho-D-ribosyl)imidazole-4-carboxylate ⇌ 5-phosphoribosyl-5-carboxyaminoimidazole | cytosol | 5.4.99.18 | WP_055995641.1 | -
Fumarate dependent DHORD | (S)-Dihydroorotate + Fumarate → Orotate + Succinate | cytosol | 1.3.98.1 | WP_056004541.1 | -
Orotate phosphoribosyltransferase | Orotidine 5'-phosphate + Diphosphate ⇌ Orotate + 5-Phospho-alpha-D-ribose 1-diphosphate | cytosol | 2.4.2.10 | WP_055997364.1 | -
Glutamine phosphoribosyldiphosphate amidotransferase | L-Glutamine + H2O + 5-Phospho-alpha-D-ribose 1-diphosphate → L-Glutamate + Diphosphate + 5-Phospho-beta-D-ribosylamine | cytosol | 2.4.2.14 | WP_055999474.1 | -
Phosphoribosylglycinamide synthase | ATP + Glycine + 5-Phospho-beta-D-ribosylamine ⇌ ADP + N1-(5-Phospho-D-ribosyl)glycinamide + H+ + Phosphate | cytosol | 6.3.4.13 | WP_056001823.1 or WP_056003768.1 | -
Aspartate carbamoyltransferase | L-Aspartate + Carbamoyl phosphate → N-Carbamoyl-L-aspartate + H+ + Phosphate | cytosol | 2.1.3.2 | WP_055994651.1 | -
Dihydroorotase | (S)-Dihydroorotate + H2O ⇌ N-Carbamoyl-L-aspartate + H+ | cytosol | 3.5.2.3 | WP_055994652.1 or WP_056001033.1 or WP_082449942.1 | -
CTP synthase (glutamine) | ATP + L-Glutamine + H2O + UTP → ADP + CTP + L-Glutamate + 2 H+ + Phosphate | cytosol | 6.3.4.2 | WP_055994959.1 | -
Dihydoorotic acid dehydrogenase (quinone8) | (S)-Dihydroorotate + Ubiquinone-8 → Orotate + Ubiquinol-8 | cytosol | - | WP_056004541.1 | -
Dihydroorotic acid (menaquinone-8) | (S)-Dihydroorotate + Menaquinone 8 → Menaquinol 8 + Orotate | cytosol | - | WP_056004541.1 | -
IMP dehydrogenase | H2O + IMP + NAD+ → H+ + NADH + Xanthosine 5'-phosphate | cytosol | 1.1.1.205 | WP_055998465.1 or WP_056003730.1 or WP_082449558.1 | -
GMP synthase | ATP + Ammonium + Xanthosine 5'-phosphate → AMP + GMP + 2 H+ + Diphosphate | cytosol | 6.3.5.2 | WP_055996053.1 | -
Guanylate kinase  GMPdATP | DATP + GMP ⇌ DADP + GDP | cytosol | 2.7.4.8 | WP_056003150.1 | -
GMP synthase | ATP + L-Glutamine + H2O + Xanthosine 5'-phosphate → AMP + L-Glutamate + GMP + 2 H+ + Diphosphate | cytosol | 6.3.5.2 | WP_055995419.1 or WP_055996053.1 | -
Orotidine-5'-phosphate decarboxylase | H+ + Orotidine 5'-phosphate → CO2 + UMP | cytosol | 4.1.1.23 | WP_055999785.1 | -
Phosphoribosylaminoimidazolesuccinocarboxamide synthase | 5-amino-1-(5-phospho-D-ribosyl)imidazole-4-carboxylate + L-Aspartate + ATP → (S)-2-[5-Amino-1-(5-phospho-D-ribosyl)imidazole-4-carboxamido]succinate + ADP + H+ + Phosphate | cytosol | 6.3.2.6 | WP_056004061.1 | -
YUMP synthetase | Alpha-D-Ribose 5-phosphate + Uracil ⇌ H2O + Pseudouridine 5 phosphate | cytosol | - | WP_055999234.1 or WP_055999518.1 or (WP_055994894.1 and WP_056000280.1) | -

Genes: WP_056004580.1, WP_055996322.1, WP_056001057.1, WP_055995644.1, WP_055995641.1, WP_055994651.1, WP_055994959.1, WP_056004541.1, WP_055994652.1, WP_056001033.1, WP_082449942.1, WP_056003765.1, WP_056003768.1, WP_056003150.1, WP_055999474.1, WP_055996053.1, WP_055995419.1, WP_055998465.1, WP_056003730.1, WP_082449558.1, WP_055999785.1, WP_055997364.1, WP_056001823.1, WP_056004061.1, WP_055996584.1, WP_055999842.1, WP_055999839.1, WP_055999234.1, WP_055999518.1, WP_055994894.1, WP_056000280.1